De Novo Triacylglycerol Biosynthesis TG(20:3(8Z,11Z,14Z)/22:6(4Z,7Z,10Z,13Z,16Z,19Z)/24:0) (SMP0092056, PW093077)

Organism: Rattus norvegicus
Category: Metabolic

Summary
A triglyceride (TG, triacylglycerol, TAG, or triacylglyceride) is an ester derived from glycerol and three fatty acids. Triglycerides are the main constituents of body fat in humans and other animals, as well as vegetable fat. They are also present in the blood to enable the bidirectional transference of adipose fat and blood glucose from the liver, and are a major component of human skin oils (Wikipedia). De novo biosynthesis of triglycerides is also known as the phosphatidic acid pathway, and it is mainly associated with the liver and adipose tissue. All membrane-localized enzymes are coloured dark green in the image. First, dihydroxyacetone phosphate (or glycerone phosphate) from glycolysis is used by the cytosolic enzyme glycerol-3-phosphate dehydrogenase [NAD(+)] to synthesize sn-glycerol 3-phosphate. Second, the mitochondrial outer membrane enzyme glycerol-3-phosphate acyltransferase esterifies an acyl-group to the sn-1 position of sn-glycerol 3-phosphate to form 1-acyl-sn-glycerol 3-phosphate (lysophosphatidic acid or LPA). The next three steps are localized to the endoplasmic reticulum membrane. The enzyme 1-acyl-sn-glycerol-3-phosphate acyltransferase converts LPA into phosphatidic acid (1,2-diacyl-sn-glycerol 3-phosphate) by esterifying an acyl-group to the sn-2 position of the glycerol backbone. Next, magnesium-dependent phosphatidate phosphatase catalyzes the conversion of phosphatidic acid into diacylglycerol. Last, the enzyme diacylglycerol O-acyltransferase synthesizes triacylglycerol from diacylglycerol and a fatty acyl-CoA.

Reactions
1. NADH + Dihydroxyacetone phosphate + Hydrogen Ion => NAD + Glycerol 3-phosphate; enzyme: Glycerol-3-phosphate dehydrogenase [NAD(+)], cytoplasmic (Gpd1l)
2. Dihomo-gamma-Linolenoyl-CoA + Glycerol 3-phosphate => Coenzyme A + LPA(20:3(8Z,11Z,14Z)/0:0); enzyme: Glycerol-3-phosphate acyltransferase 2, mitochondrial (Gpat2)
3. Transport: LPA(20:3(8Z,11Z,14Z)/0:0) [Mitochondrial Outer Membrane] => LPA(20:3(8Z,11Z,14Z)/0:0) [Endoplasmic Reticulum Membrane]
4. Docosahexaenoyl-CoA + LPA(20:3(8Z,11Z,14Z)/0:0) => Coenzyme A + PA(20:3(8Z,11Z,14Z)/22:6(4Z,7Z,10Z,13Z,16Z,19Z)); enzyme: 1-acylglycerol-3-phosphate O-acyltransferase 1
5. Water + PA(20:3(8Z,11Z,14Z)/22:6(4Z,7Z,10Z,13Z,16Z,19Z)) => DG(20:3(8Z,11Z,14Z)/22:6(4Z,7Z,10Z,13Z,16Z,19Z)/0:0) + Phosphate; enzyme: Lipin 2
6. Tetracosanoyl-CoA + DG(20:3(8Z,11Z,14Z)/22:6(4Z,7Z,10Z,13Z,16Z,19Z)/0:0) => Coenzyme A + TG(20:3(8Z,11Z,14Z)/22:6(4Z,7Z,10Z,13Z,16Z,19Z)/24:0); enzyme: Diacylglycerol O-acyltransferase (Dgat1)

Linked pathways
Glycolysis via Dihydroxyacetone phosphate

Proteins
Glycerol-3-phosphate dehydrogenase [NAD(+)] (Gpd1l, D3ZAP9); Glycerol-3-phosphate acyltransferase 2, mitochondrial (Gpat2, D3ZI76); 1-acylglycerol-3-phosphate O-acyltransferase 1; Lipin 2; Diacylglycerol O-acyltransferase 1 (Dgat1, Q9ERM3)

Metabolites
Coenzyme A; DG(20:3(8Z,11Z,14Z)/22:6(4Z,7Z,10Z,13Z,16Z,19Z)/0:0); Dihomo-gamma-Linolenoyl-CoA; Dihydroxyacetone phosphate; Docosahexaenoyl-CoA; Glycerol 3-phosphate; Hydrogen Ion; LPA(20:3(8Z,11Z,14Z)/0:0); NAD; NADH; PA(20:3(8Z,11Z,14Z)/22:6(4Z,7Z,10Z,13Z,16Z,19Z)); Phosphate; TG(20:3(8Z,11Z,14Z)/22:6(4Z,7Z,10Z,13Z,16Z,19Z)/24:0); Tetracosanoyl-CoA; Water